Pathway: Pentose phosphate pathway - Klebsiella pneumoniae PMK1
KEGG pathway kpx00030
Organism: Klebsiella pneumoniae PMK1 (Prokaryotes > Bacteria > Enterobacteria > Klebsiella)
The steps and any description are KEGG's general ones. This genome's genes are matched to them by orthology.
Class: Metabolism > Carbohydrate metabolism

Pentose phosphate pathway (Pentose phosphate cycle) (module M00004, complete in this genome):
1. beta-D-Glucose 6-phosphate => D-Glucono-1,5-lactone 6-phosphate. beta-D-Glucose 6-phosphate + NADP+ <=> D-Glucono-1,5-lactone 6-phosphate + NADPH + H+ (R02736, EC 1.1.1.363, 1.1.1.49). Catalysed by glucose-6-phosphate 1-dehydrogenase: zwf (PMK1_04729). Alternatively: beta-D-Glucose 6-phosphate + NAD+ <=> D-Glucono-1,5-lactone 6-phosphate + NADH + H+ (R10907, EC 1.1.1.363). Catalysed by glucose-6-phosphate 1-dehydrogenase: zwf.
2. D-Glucono-1,5-lactone 6-phosphate => 6-Phospho-D-gluconate. D-Glucono-1,5-lactone 6-phosphate + H2O <=> 6-Phospho-D-gluconate (R02035, EC 3.1.1.31). Catalysed by 6-phosphogluconolactonase: pgl_1 (PMK1_02109), pgl_2 (PMK1_03107).
3. 6-Phospho-D-gluconate => D-Ribulose 5-phosphate. 6-Phospho-D-gluconate + NADP+ <=> D-Ribulose 5-phosphate + CO2 + NADPH + H+ (R01528, EC 1.1.1.44). Catalysed by 6-phosphogluconate dehydrogenase: gnd (PMK1_04937). Alternatively: 6-Phospho-D-gluconate + NAD+ <=> D-Ribulose 5-phosphate + CO2 + NADH + H+ (R10221, EC 1.1.1.343). Catalysed by 6-phosphogluconate dehydrogenase: gnd.
4. D-Ribulose 5-phosphate <=> D-Xylulose 5-phosphate (R01529, EC 5.1.3.1). Catalysed by ribulose-phosphate 3-epimerase: rpe (PMK1_01262).
5. From the product of step 3: D-Ribulose 5-phosphate <=> D-Ribose 5-phosphate. D-Ribose 5-phosphate <=> D-Ribulose 5-phosphate (R01056, EC 5.3.1.6). Catalysed by ribose 5-phosphate isomerase A: rpiA (PMK1_00834); ribose 5-phosphate isomerase B: ywlF (PMK1_03464).
6. D-Ribose 5-phosphate + D-Xylulose 5-phosphate <=> Sedoheptulose 7-phosphate + D-Glyceraldehyde 3-phosphate. Sedoheptulose 7-phosphate + D-Glyceraldehyde 3-phosphate <=> D-Ribose 5-phosphate + D-Xylulose 5-phosphate (R01641, EC 2.2.1.1). Catalysed by transketolase: tktB (PMK1_00296), tktA_1 (PMK1_00842), fas2 (PMK1_02930), dxs_2 (PMK1_02931), tkt (PMK1_03160), dxs_3 (PMK1_03161), tktA_2 (PMK1_03466).
7. Sedoheptulose 7-phosphate + D-Glyceraldehyde 3-phosphate <=> D-Erythrose 4-phosphate + D-Fructose 6-phosphate (R08575, EC 2.2.1.2). Catalysed by transaldolase: talA_1 (PMK1_00295), talB (PMK1_02327), talA_2 (PMK1_03465).
8. D-Erythrose 4-phosphate + D-Xylulose 5-phosphate <=> D-Fructose 6-phosphate + D-Glyceraldehyde 3-phosphate. D-Fructose 6-phosphate + D-Glyceraldehyde 3-phosphate <=> D-Erythrose 4-phosphate + D-Xylulose 5-phosphate (R01067, EC 2.2.1.1). Catalysed by transketolase: tktB, tktA_1, fas2, dxs_2, tkt, dxs_3, tktA_2.
9. D-Fructose 6-phosphate <=> alpha-D-Glucose 6-phosphate. alpha-D-Glucose 6-phosphate <=> D-Fructose 6-phosphate (R13199, EC 5.3.1.9). Catalysed by glucose-6-phosphate isomerase: pgi (PMK1_01887).
10. alpha-D-Glucose 6-phosphate <=> beta-D-Glucose 6-phosphate (R02739, EC 5.3.1.9). Catalysed by glucose-6-phosphate isomerase: pgi.

Entner-Doudoroff pathway, glucose-6P => glyceraldehyde-3P + pyruvate (module M00008, complete in this genome):
1. beta-D-Glucose 6-phosphate => D-Glucono-1,5-lactone 6-phosphate. Reaction R02736 (zwf), as in step 1 of module M00004.
2. D-Glucono-1,5-lactone 6-phosphate => 6-Phospho-D-gluconate. Reaction R02035 (pgl_1, pgl_2), as in step 2 of module M00004.
3. 6-Phospho-D-gluconate => 2-Dehydro-3-deoxy-6-phospho-D-gluconate. 6-Phospho-D-gluconate <=> 2-Dehydro-3-deoxy-6-phospho-D-gluconate + H2O (R02036, EC 4.2.1.12). Catalysed by phosphogluconate dehydratase: edd (PMK1_04728).
4. 2-Dehydro-3-deoxy-6-phospho-D-gluconate <=> D-Glyceraldehyde 3-phosphate + Pyruvate (R05605, EC 4.1.2.14). Catalysed by 2-dehydro-3-deoxyphosphogluconate aldolase / (4S)-4-hydroxy-2-oxoglutarate aldolase: eda (PMK1_04727).

Formaldehyde assimilation, ribulose monophosphate pathway (module M00345, partly present):
1. D-Ribulose 5-phosphate + Formaldehyde <=> D-arabino-Hex-3-ulose 6-phosphate. Reaction R05338. No gene is listed for this step.
2. D-arabino-Hex-3-ulose 6-phosphate <=> D-Fructose 6-phosphate. Reaction R05339. No gene is listed for this step.
3. D-Fructose 6-phosphate => D-Fructose 1,6-bisphosphate. ATP + D-Fructose 6-phosphate <=> ADP + D-Fructose 1,6-bisphosphate (R00756, EC 2.7.1.11). Catalysed by 6-phosphofructokinase 1: pfkA (PMK1_01713); 6-phosphofructokinase 2: pfkB (PMK1_04550).
4. D-Fructose 1,6-bisphosphate <=> D-Glyceraldehyde 3-phosphate. D-Fructose 1,6-bisphosphate <=> Glycerone phosphate + D-Glyceraldehyde 3-phosphate (R01068, EC 4.1.2.13). Catalysed by fructose-bisphosphate aldolase, class II: fbaA (PMK1_00839), fba (PMK1_02678); fructose-bisphosphate aldolase, class I: fbaB (PMK1_00036).

Further reactions:
D-Ribose 5-phosphate <=> 5-Phospho-alpha-D-ribose 1-diphosphate. ATP + D-Ribose 5-phosphate <=> AMP + 5-Phospho-alpha-D-ribose 1-diphosphate (R01049, EC 2.7.6.1). Catalysed by ribose-phosphate pyrophosphokinase: prs (PMK1_04605).
2-Dehydro-3-deoxy-D-gluconate => 2-Dehydro-3-deoxy-6-phospho-D-gluconate. ATP + 2-Dehydro-3-deoxy-D-gluconate <=> ADP + 2-Dehydro-3-deoxy-6-phospho-D-gluconate (R01541, EC 2.7.1.45). Catalysed by 2-dehydro-3-deoxygluconokinase: ydjH_1 (PMK1_01378), kdgK_1 (PMK1_01414).
D-Fructose 1,6-bisphosphate => D-Fructose 6-phosphate. D-Fructose 1,6-bisphosphate + H2O <=> D-Fructose 6-phosphate + Orthophosphate (R00762, EC 3.1.3.11). Catalysed by fructose-1,6-bisphosphatase II: glpX (PMK1_01505); fructose-1,6-bisphosphatase I: fbp (PMK1_02094).
alpha-D-Glucose 6-phosphate <=> beta-D-Fructose 6-phosphate (R02740, EC 5.3.1.9). Catalysed by glucose-6-phosphate isomerase: pgi.
D-Gluconic acid => 6-Phospho-D-gluconate. ATP + D-Gluconic acid <=> ADP + 6-Phospho-D-gluconate (R01737, EC 2.7.1.12). Catalysed by gluconokinase: gntK (PMK1_01304).
D-Gluconic acid <=> 2-Keto-D-gluconic acid. D-Gluconic acid + NADP+ <=> 2-Keto-D-gluconic acid + NADPH + H+ (R01739, EC 1.1.1.215). Catalysed by glyoxylate/hydroxypyruvate/2-ketogluconate reductase: ghrB (PMK1_01416).
D-Gluconic acid => 2-Keto-D-gluconic acid. D-Gluconic acid + FAD <=> 2-Keto-D-gluconic acid + FADH2 (R01741, EC 1.1.99.3). Catalysed by gluconate 2-dehydrogenase alpha chain: PMK1_04437; gluconate 2-dehydrogenase gamma chain: PMK1_04438; gluconate 2-dehydrogenase (acceptor) , cytochrome c subunit: PMK1_04436.
D-Glycerate => 2-Phospho-D-glycerate. D-Glycerate + ATP <=> 2-Phospho-D-glycerate + ADP (R08572, EC 2.7.1.165). Catalysed by glycerate 2-kinase: ttuD (PMK1_03637).
D-Glucono-1,5-lactone => D-Gluconic acid. D-Glucono-1,5-lactone + H2O <=> D-Gluconic acid (R01519, EC 3.1.1.17). Catalysed by gluconolactonase: gnl (PMK1_01487).
D-Ribose <=> D-Ribose 5-phosphate. ATP + D-Ribose <=> ADP + D-Ribose 5-phosphate (R01051, EC 2.7.1.15). Catalysed by ribokinase: rbsK_1 (PMK1_01656), rbsK_4 (PMK1_04067), rbsK_5 (PMK1_04376).
alpha-D-Ribose 1-phosphate <=> D-Ribose 5-phosphate (R01057, EC 5.4.2.2, 5.4.2.7). Catalysed by phosphoglucomutase: pgm (PMK1_03045); phosphopentomutase: deoB (PMK1_02302).
2-Deoxy-D-ribose 1-phosphate <=> 2-Deoxy-D-ribose 5-phosphate (R02749, EC 5.4.2.7). Catalysed by phosphopentomutase: deoB.
2-Deoxy-D-ribose 5-phosphate <=> D-Glyceraldehyde 3-phosphate. 2-Deoxy-D-ribose 5-phosphate <=> D-Glyceraldehyde 3-phosphate + Acetaldehyde (R01066, EC 4.1.2.4). Catalysed by deoxyribose-phosphate aldolase: deoC (PMK1_02300).
Deoxyribose <=> 2-Deoxy-D-ribose 5-phosphate. 2-Deoxy-D-ribose 5-phosphate + ADP <=> Deoxyribose + ATP (R02750, EC 2.7.1.15). Catalysed by ribokinase: rbsK_1, rbsK_4, rbsK_5.
D-Glucose => D-Glucono-1,5-lactone. D-Glucose + Ubiquinone <=> D-Glucono-1,5-lactone + Ubiquinol (R06620, EC 1.1.5.2). Catalysed by quinoprotein glucose dehydrogenase: gcd (PMK1_02440).
D-Ribose 1,5-bisphosphate => 5-Phospho-alpha-D-ribose 1-diphosphate. D-Ribose 1,5-bisphosphate + ATP <=> 5-Phospho-alpha-D-ribose 1-diphosphate + ADP (R06836, EC 2.7.4.23). Catalysed by ribose 1,5-bisphosphokinase: phnN (PMK1_01966).

Modules complete in this genome:
Glucuronate degradation, glucuronate => pyruvate + glyceraldehyde-3P (M00061)
Pentose phosphate pathway (Pentose phosphate cycle) (M00004)
PRPP biosynthesis, ribose-5P => PRPP (M00005)
Pentose phosphate pathway, oxidative phase, glucose-6P => ribulose-5P (M00006)
Pentose phosphate pathway, non-oxidative phase, fructose-6P => ribose-5P (M00007)
Entner-Doudoroff pathway, glucose-6P => glyceraldehyde-3P + pyruvate (M00008)
Galacturonate degradation, bacteria, galacturonate => pyruvate + glyceraldehyde-3P (M00631)
